One subsystem of 7120_Two-cell_model (extrevaro/CYANICA), a genome-scale metabolic model of an organism or community that the file does not name: 34 reactions and 13 genes.

reaction | equation | compartment | EC | gene rule | PMID
1-Deoxy-D-xylulose-5-phosphate pyruvate-lyase (carboxylating) | Pyruvate + D-Glyceraldehyde 3-phosphate -> CO2 + 1-Deoxy-D-xylulose 5-phosphate | vegetative cell cytoplasm | 2.2.1.7 | alr0599 | -
1-Deoxy-D-xylulose-5-phosphate isomeroreductase | H+ + NADPH + 1-Deoxy-D-xylulose 5-phosphate -> NADP+ + 2-C-Methyl-D-erythritol 4-phosphate | vegetative cell cytoplasm | 1.1.1.267 | alr4351 | -
CTP: 2-C-Methyl-D-erythritol 4-phosphate cytidylyltransferase | CTP + 2-C-Methyl-D-erythritol 4-phosphate -> PPi + 4-(Cytidine 5'-diphospho)-2-C-methyl-D-erythritol | vegetative cell cytoplasm | 2.7.7.60, 4.6.1.12 | all5167 | -
ATP: 4-(Cytidine 5'-diphospho)-2-C-methyl-D-erythritol | ATP + 4-(Cytidine 5'-diphospho)-2-C-methyl-D-erythritol <-> ADP + 2-Phospho-4-(cytidine 5'-diphospho)-2-C-methyl-D-erythritol | vegetative cell cytoplasm | 2.7.1.148 | alr3230 | -
2-Phospho-4-(cytidine 5'-diphospho)-2-C-methyl-D-erythritol | 2-Phospho-4-(cytidine 5'-diphospho)-2-C-methyl-D-erythritol -> CMP + 2-C-Methyl-D-erythritol 2,4-cyclodiphosphate | vegetative cell cytoplasm | 2.7.7.60, 4.6.1.12 | alr3883 | -
(E)-4-hydroxy-3-methylbut-2-en-1-yl-diphosphate:oxidized ferredoxinoxidoreductase (hydrating) | 2 H+ + 2 Reduced ferredoxin + 2-C-Methyl-D-erythritol 2,4-cyclodiphosphate -> H2O + 2 Oxidized ferredoxin + 1-Hydroxy-2-methyl-2-butenyl 4-diphosphate | vegetative cell cytoplasm | 1.17.7.1 | all2501 | -
isopentenyl-diphosphate:NAD(P)+ oxidoreductase | H+ + NADPH + 1-Hydroxy-2-methyl-2-butenyl 4-diphosphate -> H2O + NADP+ + Isopentenyl diphosphate | vegetative cell cytoplasm | 1.17.1.2 | all0985 | -
Isopentenyl-diphosphate delta3-delta2-isomerase | Isopentenyl diphosphate <-> Dimethylallyl diphosphate | vegetative cell cytoplasm | 5.3.3.2 | all4591 | -
Dimethylallyl-diphosphate:isopentenyl-diphosphate | Isopentenyl diphosphate + Dimethylallyl diphosphate -> PPi + Geranyl diphosphate | vegetative cell cytoplasm | 2.5.1.1, 2.5.1.10, 2.5.1.29 | alr0213 | -
Geranyl-diphosphate:isopentenyl-diphosphate geranyltrans-transferase | Isopentenyl diphosphate + Geranyl diphosphate -> PPi + trans,trans-Farnesyl diphosphate | vegetative cell cytoplasm | 2.5.1.1, 2.5.1.10, 2.5.1.29 | alr0213 | -
trans,trans-Farnesyl-diphosphate:isopentenyl-diphosphate | Isopentenyl diphosphate + trans,trans-Farnesyl diphosphate -> PPi + Geranylgeranyl diphosphate | vegetative cell cytoplasm | 2.5.1.1, 2.5.1.10, 2.5.1.29 | alr0213 | -
rxn01487 | 3 H+ + 3 NADPH + Geranylgeranyl diphosphate -> 3 NADP+ + Phytyl diphosphate | vegetative cell cytoplasm | 1.3.1.83 | alr0128 | -
At-SPS1 | 5 Isopentenyl diphosphate + Geranylgeranyl diphosphate -> 5 PPi + all-trans-Nonaprenyl diphosphate | vegetative cell cytoplasm | 2.5.1.84, 2.5.1.85 | alr0096 | -
di-trans,poly-cis-Decaprenyl-diphosphate:isopentenyl-diphosphate | 8 Isopentenyl diphosphate + trans,trans-Farnesyl diphosphate -> 8 PPi + di-trans,poly-cis-Undecaprenyl diphosphate | vegetative cell cytoplasm | 2.5.1.31 | all2995 or all3432 | -
Octaprenyl pyrophosphate synthase | trans,trans-Farnesyl diphosphate + 5 Isopentenyl diphosphate -> all-trans-Octaprenyl diphosphate + 5 PPi | vegetative cell cytoplasm | 2.5.1.90 | alr0096 | -
All-trans-nonaprenyl-diphosphate synthase | 7 Isopentenyl diphosphate + Geranyl diphosphate -> 7 PPi + all-trans-Nonaprenyl diphosphate | vegetative cell cytoplasm | 2.5.1.84, 2.5.1.85 | alr0096 | -
dimethyallyl diphosphate:NADP+ oxidoreductase | H+ + NADPH + 1-Hydroxy-2-methyl-2-butenyl 4-diphosphate -> H2O + NADP+ + Dimethylallyl diphosphate | vegetative cell cytoplasm | 1.17.1.2 | all0985 | -
R05636 | Pyruvate + D-Glyceraldehyde 3-phosphate -> CO2 + 1-Deoxy-D-xylulose 5-phosphate | heterocyst cytoplasm | 2.2.1.7 | alr0599 | -
R05688 | H+ + NADPH + 1-Deoxy-D-xylulose 5-phosphate -> NADP+ + 2-C-Methyl-D-erythritol 4-phosphate | heterocyst cytoplasm | 1.1.1.267 | alr4351 | -
R05633 | CTP + 2-C-Methyl-D-erythritol 4-phosphate -> PPi + 4-(Cytidine 5'-diphospho)-2-C-methyl-D-erythritol | heterocyst cytoplasm | 2.7.7.60, 4.6.1.12 | all5167 | -
R05634 | ATP + 4-(Cytidine 5'-diphospho)-2-C-methyl-D-erythritol <-> ADP + 2-Phospho-4-(cytidine 5'-diphospho)-2-C-methyl-D-erythritol | heterocyst cytoplasm | 2.7.1.148 | alr3230 | -
R05637 | 2-Phospho-4-(cytidine 5'-diphospho)-2-C-methyl-D-erythritol -> CMP + 2-C-Methyl-D-erythritol 2,4-cyclodiphosphate | heterocyst cytoplasm | 2.7.7.60, 4.6.1.12 | alr3883 | -
R08689 | 2 H+ + 2 Reduced ferredoxin + 2-C-Methyl-D-erythritol 2,4-cyclodiphosphate -> H2O + 2 Oxidized ferredoxin + 1-Hydroxy-2-methyl-2-butenyl 4-diphosphate | heterocyst cytoplasm | 1.17.7.1 | all2501 | -
R05884 | H+ + NADPH + 1-Hydroxy-2-methyl-2-butenyl 4-diphosphate -> H2O + NADP+ + Isopentenyl diphosphate | heterocyst cytoplasm | 1.17.1.2 | all0985 | -
R01123 | Isopentenyl diphosphate <-> Dimethylallyl diphosphate | heterocyst cytoplasm | 5.3.3.2 | all4591 | -
R01658 | Isopentenyl diphosphate + Dimethylallyl diphosphate -> PPi + Geranyl diphosphate | heterocyst cytoplasm | 2.5.1.1, 2.5.1.10, 2.5.1.29 | alr0213 | -
R02003 | Isopentenyl diphosphate + Geranyl diphosphate -> PPi + trans,trans-Farnesyl diphosphate | heterocyst cytoplasm | 2.5.1.1, 2.5.1.10, 2.5.1.29 | alr0213 | -
R02061 | Isopentenyl diphosphate + trans,trans-Farnesyl diphosphate -> PPi + Geranylgeranyl diphosphate | heterocyst cytoplasm | 2.5.1.1, 2.5.1.10, 2.5.1.29 | alr0213 | -
R02063 | 3 H+ + 3 NADPH + Geranylgeranyl diphosphate -> 3 NADP+ + Phytyl diphosphate | heterocyst cytoplasm | 1.3.1.83 | alr0128 | -
R09251 | 5 Isopentenyl diphosphate + Geranylgeranyl diphosphate -> 5 PPi + all-trans-Nonaprenyl diphosphate | heterocyst cytoplasm | 2.5.1.84, 2.5.1.85 | alr0096 | -
R06447 | 8 Isopentenyl diphosphate + trans,trans-Farnesyl diphosphate -> 8 PPi + di-trans,poly-cis-Undecaprenyl diphosphate | heterocyst cytoplasm | 2.5.1.31 | all2995 or all3432 | -
R09248 | trans,trans-Farnesyl diphosphate + 5 Isopentenyl diphosphate -> all-trans-Octaprenyl diphosphate + 5 PPi | heterocyst cytoplasm | 2.5.1.90 | alr0096 | -
R09250 | 7 Isopentenyl diphosphate + Geranyl diphosphate -> 7 PPi + all-trans-Nonaprenyl diphosphate | heterocyst cytoplasm | 2.5.1.84, 2.5.1.85 | alr0096 | -
R07219 | H+ + NADPH + 1-Hydroxy-2-methyl-2-butenyl 4-diphosphate -> H2O + NADP+ + Dimethylallyl diphosphate | heterocyst cytoplasm | 1.17.1.2 | all0985 | -

Genes: all4591, alr0213, alr0128, all5167, alr3230, alr0599, alr3883, alr4351, all0985, all2995, all3432, all2501, alr0096

Subsystem: Terpenoid backbone biosynthesis